# D-Amino acid metabolism - Pseudoalteromonas sp. Xi13
KEGG pathway pxsi00470
Organism: Pseudoalteromonas sp. Xi13 (Prokaryotes > Bacteria > other Gammaproteobacteria > Pseudoalteromonas)
Genes are placed on KEGG's reference pathway by orthology. The organism may not use every step.
Only part of this genome's gene assignments is listed here.
Class: Metabolism > Metabolism of other amino acids

Reactions:
  L-Alanine <=> D-Alanine (R00401, EC 5.1.1.1). Catalysed by alanine racemase: alr (EJ103_03325).
  D-Alanine => D-Alanyl-D-alanine. ATP + 2 D-Alanine <=> ADP + Orthophosphate + D-Alanyl-D-alanine (R01150, EC 6.3.2.4). Catalysed by D-alanine-D-alanine ligase: EJ103_13720.
  D-Glutamate => UDP-N-acetylmuramoyl-L-alanyl-D-glutamate. ATP + UDP-N-acetylmuramoyl-L-alanine + D-Glutamate <=> ADP + Orthophosphate + UDP-N-acetylmuramoyl-L-alanyl-D-glutamate (R02783, EC 6.3.2.9). Catalysed by UDP-N-acetylmuramoylalanine--D-glutamate ligase: murD (EJ103_13740).
